One subsystem of SRR9219957.asm1 (Gibbons-Lab/2021_microbiome_course_data), a genome-scale metabolic model of an organism or community that the file does not name: 8 reactions and 3 genes.
The model file names no subsystems; reactions are grouped by the subsystem or pathway that their identifiers have in BiGG, VMH, KEGG or MetaCyc, so a group may be only a fragment of its pathway.

1. Histidinol-phosphate transaminase, EC 2.6.1.9
   L-Glutamate + 3-(Imidazol-4-yl)-2-oxopropyl phosphate -> 2-Oxoglutarate + L-Histidinol phosphate  (cytosol)
   Genes: k141_27_86
   Rhea 23744, 23745; KEGG R03243; MetaNetX MNXR95852

2. Histidinol-phosphatase, EC 3.1.3.15
   H2O + L-Histidinol phosphate -> L-Histidinol + Phosphate  (cytosol)
   Rhea 14465, 14466; KEGG R03013; MetaNetX MNXR100642

3. Histidinol dehydrogenase, cytosol, EC 1.1.1.23
   H2O + L-Histidinol + 2 Nicotinamide adenine dinucleotide -> 3 H+ + L-Histidine + 2 Nicotinamide adenine dinucleotide - reduced  (cytosol)
   Rhea 20641, 20642; KEGG R01158; MetaNetX MNXR100587

4. Phosphoribosylpyrophosphate synthetase, EC 2.7.6.1
   ATP + Alpha-D-Ribose 5-phosphate <-> AMP + H+ + 5-Phospho-alpha-D-ribose 1-diphosphate  (cytosol)
   Genes: k141_27_102 or k141_36_38
   MetaNetX MNXR103215

5. ATP phosphoribosyltransferase, EC 2.4.2.17
   ATP + 5-Phospho-alpha-D-ribose 1-diphosphate -> Diphosphate + 1-(5-Phosphoribosyl)-ATP  (cytosol)
   Rhea 18473, 18474; KEGG R01071; MetaNetX MNXR96132

6. Phosphoribosyl-ATP pyrophosphatase, EC 3.6.1.31
   H2O + 1-(5-Phosphoribosyl)-ATP -> H+ + Diphosphate + 1-(5-Phosphoribosyl)-AMP  (cytosol)
   Rhea 22828, 22829; KEGG R04035; MetaNetX MNXR103155

7. Phosphoribosyl-AMP cyclohydrolase, EC 3.5.4.19
   H2O + 1-(5-Phosphoribosyl)-AMP -> 1-(5-Phosphoribosyl)-5-[(5-phosphoribosylamino)methylideneamino]imidazole-4-carboxamide  (cytosol)
   Rhea 20049, 20050; KEGG R04037; MetaNetX MNXR103154

8. 1-(5-phosphoribosyl)-5-[(5-phosphoribosylamino)methylideneamino)imidazole-4-carboxamide isomerase, EC 5.3.1.16
   1-(5-Phosphoribosyl)-5-[(5-phosphoribosylamino)methylideneamino]imidazole-4-carboxamide <-> 5-[(5-phospho-1-deoxyribulos-1-ylamino)methylideneamino]-1-(5-phosphoribosyl)imidazole-4-carboxamide  (cytosol)
   Rhea 15469, 15470; KEGG R04640; MetaNetX MNXR103169

Genes: k141_27_86, k141_27_102, k141_36_38

Subsystem: Histidine metabolism